Pathway: Nitrogen cycle - Haemophilus influenzae 723
KEGG pathway hix01310
Organism: Haemophilus influenzae 723 (Prokaryotes > Bacteria > other Gammaproteobacteria > Haemophilus)
The steps and any description are KEGG's general ones. This genome's genes are matched to them by orthology.
Class: Pathway map

[Dissimilatory nitrate reduction, nitrate => ammonia (module M00530, partly present)]
1. Nitrate => Nitrite. Nitrite + Acceptor + H2O <=> Nitrate + Reduced acceptor (R00798, EC 1.7.99.-). Catalysed by nitrate reductase (cytochrome): napA (NTHI723_01342); nitrate reductase (cytochrome), electron transfer subunit: napB (NTHI723_01339). Alternatively: 2 Ferrocytochrome + Nitrate <=> 2 Ferricytochrome + Nitrite + H2O (R03071, EC 1.9.6.1). Catalysed by nitrate reductase (cytochrome): napA.
2. Nitrite => Ammonia. Ammonia + 2 H2O + 6 Ferricytochrome c <=> Nitrite + 6 Ferrocytochrome c + 6 H+ (R05712, EC 1.7.2.2). Catalysed by nitrite reductase (cytochrome c-552): nrfA (NTHI723_00570).
